Reactions with no subsystem in Helicobacter pylori Hp H 24c
Subsystem of AGORA2 Helicobacter pylori Hp H 24c, a genome-scale metabolic model of Helicobacter pylori Hp H 24c, version 2.01. It holds 1 reaction.

1. bio1
   0.0030965 10-Formyltetrahydrofolate + 0.0030965 2-Demethylmenaquinone 8 + 0.0030965 5-Methyltetrahydrofolate + 0.0030965 acyl carrier protein + 0.025011 Peptidoglycan polymer (n subunits) + 0.0030965 Adenosylcobalamin + 0.42793 L-alanine + 0.0030965 S-Adenosyl-L-methionine + 0.2467 L-arginine + 0.20083 L-asparagine + 0.20083 L-aspartate + 40.1102 ATP + 0.0030965 calcium(2+) + 0.0030965 Chloride + 0.010648 cardiolipin (tetraoctadecanoyl, n-C18:0) + 0.010648 cardiolipin (14-methyl-hexadecanoyl, anteiso-C17) + 0.010648 cardiolipin (15-methyl-hexadecanoyl, iso-C17) + 0.0030965 Coenzyme A + 0.0030965 Co2+ + 0.025011 core oligosaccharide lipid A + 0.084104 CTP + 0.0030965 Cu2+ + 0.076147 L-cysteine + 0.019483 dATP + 0.012562 dCTP + 0.012562 dGTP + DNA replication + 0.02504 dTDP-L-rhamnose + 0.019483 dTTP + 0.0030965 Flavin adenine dinucleotide oxidized + 0.0030965 Fe2+ + 0.0030965 Fe3+ + 0.21909 L-glutamine + 0.21909 L-glutamate + 0.50987 Glycine + 0.0030965 Reduced glutathione + 0.13541 GTP + 35.5403 Water + 0.079264 L-histidine + 0.2418 L-isoleucine + 0.0030965 potassium + 0.02504 KDO(2)-lipid IV(A) with laurate + 0.37539 L-leucine + 0.28544 L-lysine + 0.1278 L-methionine + 0.0030965 magnesium + 0.0030965 Mn2+ + 0.0030965 Menaquinone 8 + 0.0030965 Nicotinamide adenine dinucleotide + 0.0030965 Nicotinamide adenine dinucleotide phosphate + 0.010648 phosphatidylethanolamine (dioctadecanoyl, n-C18:0) + 0.010648 Phosphatidylethanolamine (14-methyl-hexadecanoyl, anteiso-C17) + 0.010648 Phosphatidylethanolamine (15-methyl-hexadecanoyl, iso-C17) + 0.010648 Phosphatidylglycerol (dioctadecanoyl, n-C18:0) + 0.010648 Phosphatidylglycerol (14-methyl-hexadecanoyl, anteiso-C17) + 0.010648 Phosphatidylglycerol (15-methyl-hexadecanoyl, iso-C17) + 0.15452 L-phenylalanine + 0.0030965 Protoheme + 0.18435 L-proline + Protein biosynthesis + 0.0030965 Putrescine + 0.0030965 Pyridoxal 5-phosphate + 0.0030965 Ubiquinone-8 + 0.0030965 Riboflavin + RNA transcription + 0.17946 L-serine + 0.0030965 Siroheme + 0.0030965 sulfate + 0.0030965 Spermidine + 0.0030965 5,6,7,8-Tetrahydrofolate + 0.0030965 Thiamine diphosphate + 0.21107 L-threonine + 0.047202 L-tryptophan + 0.12068 L-tyrosine + 0.025011 Undecaprenyl diphosphate + 0.090832 UTP + 0.35223 L-valine + 0.0030965 Zinc -> 0.025011 Peptidoglycan polymer (n-1 subunits) + 40 ADP + 0.0030965 apoprotein + Produced biomass + 0.0030965 Cobinamide + 0.0030965 5,6-Dimethylbenzimidazole + 40 proton + 39.9969 hydrogenphosphate + 0.48461 Diphosphate  (cytoplasm)